Pathway: Metabolic pathways - Crotalus tigris (Tiger rattlesnake) (part 12 of 14)
KEGG pathway ctig01100
Organism: Crotalus tigris (Tiger rattlesnake) (Eukaryotes > Animals > Reptiles > Squamata)
Projected from a reference pathway through KEGG orthologs, so not all of it need apply to this organism.

[Further reactions]
* (5-L-Glutamyl)-L-amino acid <=> 5-Oxoproline. (5-L-Glutamyl)-L-amino acid <=> 5-Oxoproline + L-Amino acid (R03749, EC 4.3.2.9). Catalysed by gamma-glutamylcyclotransferase: GGCT.
* Glutathione <=> R-S-Glutathione. RX + Glutathione <=> Halide + R-S-Glutathione (R03522, EC 2.5.1.18). Catalysed by glutathione S-transferase: 120298921, 120298922, MGST1 (120299773), MGST3 (120300262), 120306926, 120306927, 120306929, 120306930, 120306931, 120314634, GSTT2B (120314635), 120316276, 120316278; glutathione S-transferase kappa 1: 120306076, 120306077; glutathione S-transferase P: GSTP1 (120308303); glutathione transferase: LANCL1 (120312339).
* R-S-Glutathione <=> R-S-Cysteinylglycine. R-S-Glutathione + H2O <=> R-S-Cysteinylglycine + L-Glutamate (R03916, EC 2.3.2.2). Catalysed by gamma-glutamyltranspeptidase / glutathione hydrolase: GGT7, 120314669; gamma-glutamyltranspeptidase / glutathione hydrolase / leukotriene-C4 hydrolase: GGT5, GGT1.
* R-S-Cysteinylglycine <=> S-Substituted L-cysteine. R-S-Cysteinylglycine + H2O <=> S-Substituted L-cysteine + Glycine (R04951, EC 3.4.11.1, 3.4.11.2). Catalysed by aminopeptidase N: ANPEP; cytosol aminopeptidase: LAP3.
* S-Substituted L-cysteine <=> S-Substituted N-acetyl-L-cysteine. Acetyl-CoA + S-Substituted L-cysteine <=> CoA + S-Substituted N-acetyl-L-cysteine (R04950, EC 2.3.1.80). Catalysed by N-acetyltransferase 8: 120319721, 120319726.
* Glutathione disulfide <=> Glutathione. 2 Glutathione + NADP+ <=> Glutathione disulfide + NADPH + H+ (R00115, EC 1.8.1.7). Catalysed by glutathione reductase (NADPH): GSR (120303757).
* Glutathione <=> 5-Oxoproline + Cys-Gly. Glutathione <=> Cys-Gly + 5-Oxoproline (R11861, EC 4.3.2.7). Catalysed by glutathione-specific gamma-glutamylcyclotransferase: CHAC1 (120299279), CHAC2 (120308360).
* Glutathione disulfide <=> Glutathione. Hydrogen peroxide + 2 Glutathione <=> Glutathione disulfide + 2 H2O (R00274, EC 1.11.1.9). Catalysed by glutathione peroxidase: GPX7 (120297403), GPX1 (120303988), GPX3 (120306890), GPX2 (120312962), GPX8 (120313637).
* Glutathione disulfide <=> Glutathione. Insulin + 2 Glutathione <=> Reduced insulin + Glutathione disulfide (R02824, EC 1.8.4.2). Catalysed by protein-disulfide reductase (glutathione): TXNDC12 (120297429), 120300026.
* Glutathione disulfide <=> Glutathione. Lipid hydroperoxide + 2 Glutathione <=> Lipid + Glutathione disulfide + 2 H2O (R03167, EC 1.11.1.12). Catalysed by phospholipid-hydroperoxide glutathione peroxidase: GPX4 (120297082).
* Glutathione disulfide <=> Glutathione. Protein dithiol + Glutathione disulfide <=> Protein disulfide + 2 Glutathione (R03915, EC 1.8.4.2). Catalysed by protein-disulfide reductase (glutathione): TXNDC12, 120300026.
* Glutathione disulfide <=> Glutathione. 2 Glutathione + ROOH <=> Glutathione disulfide + H2O + ROH (R12578, EC 1.11.1.27). Catalysed by peroxiredoxin 6: PRDX6.
* Lc4Cer <=> 3'-isoLM1. CMP-N-acetylneuraminate + Lc4Cer <=> CMP + 3'-isoLM1 (R06153, EC 2.4.3.6). Catalysed by N-acetyllactosaminide alpha-2,3-sialyltransferase (sialyltransferase 6): ST3GAL3 (120298902); beta-galactoside alpha-2,3-sialyltransferase (sialyltransferase 4C): ST3GAL4 (120313937).
* Lc4Cer <=> IV2Fuc-Lc4Cer. GDP-L-fucose + Lc4Cer <=> GDP + IV2Fuc-Lc4Cer (R06156, EC 2.4.1.69). Catalysed by galactoside 2-L-fucosyltransferase 1/2: FUT2 (120304493).
* Lc4Cer <=> (Gal)3 (Glc)1 (GlcNAc)1 (Cer)1. UDP-D-galactose + Lc4Cer <=> UDP + G00038 (R06169, EC 2.4.1.87). Catalysed by N-acetyllactosaminide 3-alpha-galactosyltransferase: 120308657.
* (Gal)3 (Glc)1 (GlcNAc)1 (Cer)1 <=> Type IB glycolipid. GDP-L-fucose + G00038 <=> GDP + Type IB glycolipid (R06170, EC 2.4.1.69). Catalysed by galactoside 2-L-fucosyltransferase 1/2: FUT2.
* Paragloboside <=> nLc5Cer. UDP-N-acetyl-D-glucosamine + Paragloboside <=> UDP + nLc5Cer (R05975, EC 2.4.1.149). Catalysed by N-acetyllactosaminide beta-1,3-N-acetylglucosaminyltransferase: B3GNT2 (120307829); beta-1,3-N-acetylglucosaminyltransferase 3: B3GNT3 (120299531).
* nLc5Cer <=> nLc6Cer. UDP-D-galactose + nLc5Cer <=> UDP + nLc6Cer (R06033, EC 2.4.1.-). Catalysed by beta-1,4-galactosyltransferase 1: B4GALT1; beta-1,4-galactosyltransferase 3: 120300059, 120300788, B4GALT3; beta-1,4-galactosyltransferase 4: B4GALT4.
* nLc6Cer <=> (Gal)3 (Glc)1 (GlcNAc)3 (Cer)1. UDP-N-acetyl-D-glucosamine + nLc6Cer <=> UDP + G00077 (R06189, EC 2.4.1.150). Catalysed by N-acetyllactosaminide beta-1,6-N-acetylglucosaminyltransferase: GCNT2 (120310841), 120315318.
* Paragloboside <=> IV3Gala-nLc4-Cer. UDP-D-galactose + Paragloboside <=> UDP + IV3Gala-nLc4-Cer (R05978, EC 2.4.1.87). Catalysed by N-acetyllactosaminide 3-alpha-galactosyltransferase: 120308657.
* IV3Gala-nLc4-Cer <=> Type II B antigen. GDP-L-fucose + IV3Gala-nLc4-Cer <=> GDP + Type II B antigen (R06027, EC 2.4.1.-). Catalysed by galactoside 2-L-fucosyltransferase 1/2: FUT2.
* Paragloboside <=> IV2Fuc-nLc4Cer. GDP-L-fucose + Paragloboside <=> GDP + IV2Fuc-nLc4Cer (R06024, EC 2.4.1.69). Catalysed by galactoside 2-L-fucosyltransferase 1/2: FUT2.
* IV2Fuc-nLc4Cer <=> III3,IV2Fuc-nLc4Cer. GDP-L-fucose + IV2Fuc-nLc4Cer <=> GDP + III3,IV2Fuc-nLc4Cer (R06095, EC 2.4.1.152, 2.4.1.-). Catalysed by 4-galactosyl-N-acetylglucosaminide 3-alpha-L-fucosyltransferase: FUT9 (120307698), 120316867; galactoside alpha-1,3-fucosyltransferase 4: FUT4 (120310566).
* Paragloboside <=> III3Fuc-nLc4Cer. GDP-L-fucose + Paragloboside <=> GDP + III3Fuc-nLc4Cer (R06025, EC 2.4.1.152, 2.4.1.-). Catalysed by 4-galactosyl-N-acetylglucosaminide 3-alpha-L-fucosyltransferase: FUT9, 120316867; galactoside alpha-1,3-fucosyltransferase 4: FUT4.
* L-Fucose <=> L-Fucono-1,5-lactone. L-Fucose + NAD+ <=> L-Fucono-1,5-lactone + NADH + H+ (R08926, EC 1.1.1.122). Catalysed by D-threo-aldose 1-dehydrogenase: HSD17B14.
* Dolichyl diphosphate <=> Dolichyl phosphate. Dolichyl diphosphate + H2O <=> Dolichyl phosphate + Orthophosphate (R01004, EC 3.6.1.43). Catalysed by dolichyldiphosphatase: DOLPP1 (120308691).
* Peptide <=> L-Proline. Peptide + H2O <=> L-Proline + Peptide (R00135, EC 3.4.11.5). Catalysed by cytosol aminopeptidase: LAP3.
* Pyridoxal <=> Pyridoxal phosphate. Pyridoxal phosphate + H2O <=> Pyridoxal + Orthophosphate (R00173, EC 3.1.3.74). Catalysed by pyridoxal phosphate phosphatase PHOSPHO2: PHOSPHO2.
* P1,P3-Bis(5'-adenosyl) triphosphate <=> ADP. P1,P3-Bis(5'-adenosyl) triphosphate + H2O <=> ADP + AMP (R00187, EC 3.6.1.29). Catalysed by bis(5'-adenosyl)-triphosphatase: FHIT (120300487); ectonucleotide pyrophosphatase/phosphodiesterase family member 4: ENPP4 (120300433).
* 4-Hydroxy-2-oxoglutarate <=> Glyoxylate. 4-Hydroxy-2-oxoglutarate <=> Pyruvate + Glyoxylate (R00470, EC 4.1.3.16). Catalysed by 4-hydroxy-2-oxoglutarate aldolase: HOGA1.
* L-Asparagine <=> L-Aspartate. L-Asparagine + H2O <=> L-Aspartate + Ammonia (R00485, EC 3.5.1.1). Catalysed by L-asparaginase / beta-aspartyl-peptidase: ASRGL1 (120309445).
* L-Asparagine <=> L-Aspartate. ATP + L-Aspartate + L-Glutamine + H2O <=> AMP + Diphosphate + L-Asparagine + L-Glutamate (R00578, EC 6.3.5.4). Catalysed by asparagine synthase (glutamine-hydrolysing): ASNS (120307131).
* ITP <=> IDP. ITP + H2O <=> IDP + Orthophosphate (R00719, EC 3.6.1.5). Catalysed by apyrase: ENTPD8, ENTPD3, ENTPD1.
* IDP <=> IMP. IDP + H2O <=> IMP + Orthophosphate (R00961, EC 3.6.1.5, 3.6.1.6, 3.6.1.64). Catalysed by apyrase: ENTPD8, ENTPD3, ENTPD1; ectonucleoside triphosphate diphosphohydrolase 5/6: ENTPD6, ENTPD5; soluble calcium-activated nucleotidase 1: CANT1; ectonucleoside triphosphate diphosphohydrolase 4: ENTPD4; U8 snoRNA-decapping enzyme: 120301455.
* ITP <=> IMP. ITP + H2O <=> IMP + Diphosphate (R00720, EC 3.6.1.66). Catalysed by XTP/dITP diphosphohydrolase: ITPA.
* ITP <=> IDP. ATP + IDP <=> ADP + ITP (R00722, EC 2.7.4.6). Catalysed by nucleoside-diphosphate kinase: 120298579, 120300793, NME6, 120308267, NME4, NME3; adenylate/nucleoside-diphosphate kinase: AK9.
* Ethanol <=> Acetaldehyde. Ethanol + NADP+ <=> Acetaldehyde + NADPH + H+ (R00746, EC 1.1.1.2). Catalysed by alcohol dehydrogenase (NADP+): AKR1A1.
* Ethanol <=> Acetaldehyde. Ethanol + NAD+ <=> Acetaldehyde + NADH + H+ (R00754, EC 1.1.1.1). Catalysed by S-(hydroxymethyl)glutathione dehydrogenase / alcohol dehydrogenase: 120316102; alcohol dehydrogenase 1/7: 120316094, 120316095, 120316099, 120316104.
* D-Sorbitol <=> D-Fructose. D-Sorbitol + NAD+ <=> D-Fructose + NADH + H+ (R00875, EC 1.1.1.14). Catalysed by L-iditol 2-dehydrogenase: SORD.
* beta-Alanyl-L-arginine <=> beta-Alanine. ATP + L-Arginine + beta-Alanine <=> ADP + Orthophosphate + beta-Alanyl-L-arginine (R00912, EC 6.3.2.11). Catalysed by carnosine synthase: CARNS1.
* P1,P4-Bis(5'-uridyl) tetraphosphate <=> UTP. P1,P4-Bis(5'-uridyl) tetraphosphate + H2O <=> UTP + UMP (R00969, EC 3.6.1.17). Catalysed by bis(5'-nucleosidyl)-tetraphosphatase: NUDT2.
* Dolichyl phosphate D-mannose <=> GDP-mannose + Dolichyl phosphate. GDP-mannose + Dolichyl phosphate <=> GDP + Dolichyl phosphate D-mannose (R01009, EC 2.4.1.83). Catalysed by dolichol-phosphate mannosyltransferase: DPM1 (120308788); dolichol phosphate-mannose biosynthesis regulatory protein: DPM2; dolichol-phosphate mannosyltransferase subunit 3: DPM3 (120317059).
* D-Ribose <=> D-Ribose 5-phosphate. ATP + D-Ribose <=> ADP + D-Ribose 5-phosphate (R01051, EC 2.7.1.15). Catalysed by ribokinase: RBKS (120305351).
* ADP-ribose <=> D-Ribose 5-phosphate. ADP-ribose + H2O <=> AMP + D-Ribose 5-phosphate (R01054, EC 3.6.1.13, 3.6.1.53). Catalysed by manganese-dependent ADP-ribose/CDP-alcohol diphosphatase: ADPRM (120298329); ADP-ribose diphosphatase / 8-oxo-dGDP phosphatase / ADP-D-ribose pyrophosphorylase: NUDT5 (120314437); ADP-ribose diphosphatase: NUDT9 (120316057).
* Histamine <=> L-Histidine. L-Histidine <=> Histamine + CO2 (R01167, EC 4.1.1.22). Catalysed by histidine decarboxylase: HDC (120315215).
* P1,P4-Bis(5'-guanosyl) tetraphosphate <=> GTP. P1,P4-Bis(5'-guanosyl) tetraphosphate + H2O <=> GTP + GMP (R01232, EC 3.6.1.17). Catalysed by bis(5'-nucleosidyl)-tetraphosphatase: NUDT2.
* 2-Oxosuccinamate <=> Oxaloacetate. 2-Oxosuccinamate + H2O <=> Oxaloacetate + Ammonia (R00348, EC 3.5.1.3). Catalysed by omega-amidase: NIT2.
* Acyl-[acyl-carrier protein] <=> trans-2,3-Dehydroacyl-[acyl-carrier protein]. Acyl-[acyl-carrier protein] + NADP+ <=> trans-2,3-Dehydroacyl-[acyl-carrier protein] + NADPH + H+ (R01404, EC 1.3.1.-). Catalysed by fatty acid synthase, animal type: FASN; mitochondrial enoyl-[acyl-carrier protein] reductase / trans-2-enoyl-CoA reductase: MECR.
* D-Xylose <=> D-Xylonolactone. D-Xylose + NADP+ <=> D-Xylonolactone + NADPH + H+ (R01430, EC 1.1.1.179). Catalysed by dihydrodiol dehydrogenase / D-xylose 1-dehydrogenase (NADP): DHDH (120304524).
* D-Xylose <=> Xylitol. Xylitol + NADP+ <=> D-Xylose + NADPH + H+ (R01431, EC 1.1.1.21). Catalysed by aldehyde reductase: 120319359.
* Cob(I)alamin <=> Cobamide coenzyme. ATP + Cob(I)alamin <=> Triphosphate + Cobamide coenzyme (R01492, EC 2.5.1.17). Catalysed by cob(I)alamin adenosyltransferase: MMAB.
* Deoxycytidine <=> dCMP. dCMP + H2O <=> Deoxycytidine + Orthophosphate (R01664, EC 3.1.3.5, 3.1.3.89). Catalysed by 5'-nucleotidase: 120297225, 120299399, 120306012, NT5C, NT5C2, NT5M; 5'-deoxynucleotidase: HDDC2; 5'-nucleotidase: NT5E.
* Deoxycytidine <=> dCMP. ATP + Deoxycytidine <=> ADP + dCMP (R01666, EC 2.7.1.74). Catalysed by deoxycitidine/deoxyadenosine/deoxyguanosine kinase: DCK.
* Butanoic acid <=> Butanoyl-CoA. ATP + Butanoic acid + CoA <=> AMP + Diphosphate + Butanoyl-CoA (R01176, EC 6.2.1.2). Catalysed by medium-chain acyl-CoA synthetase: 120315684, 120315686, 120315687, 120315689, 120315759.
* Pyridoxal <=> 4-Pyridoxate. Pyridoxal + Oxygen + H2O <=> 4-Pyridoxate + Hydrogen peroxide (R01709, EC 1.2.3.1). Catalysed by aldehyde oxidase: AOX1.
* Pyridoxal <=> Pyridoxamine. Pyridoxamine + H2O + Oxygen <=> Pyridoxal + Ammonia + Hydrogen peroxide (R01710, EC 1.4.3.5). Catalysed by pyridoxamine 5'-phosphate oxidase: PNPO.
* Pyridoxal <=> Pyridoxine. Pyridoxine + Oxygen <=> Pyridoxal + Hydrogen peroxide (R01711, EC 1.4.3.5). Catalysed by pyridoxamine 5'-phosphate oxidase: PNPO.
* (R)-S-Lactoylglutathione <=> (R)-Lactate. (R)-S-Lactoylglutathione + H2O <=> Glutathione + (R)-Lactate (R01736, EC 3.1.2.6). Catalysed by hydroxyacylglutathione hydrolase: HAGH (120310878).
* D-Sorbitol <=> alpha-D-Glucose. D-Sorbitol + NADP+ <=> alpha-D-Glucose + NADPH + H+ (R01787, EC 1.1.1.21). Catalysed by aldehyde reductase: 120319359.
* Sedoheptulose <=> Sedoheptulose 7-phosphate. ATP + Sedoheptulose <=> ADP + Sedoheptulose 7-phosphate (R01844, EC 2.7.1.14). Catalysed by sedoheptulokinase: SHPK (120298028).
* D-Glucosamine <=> D-Glucosamine 6-phosphate. ATP + D-Glucosamine <=> ADP + D-Glucosamine 6-phosphate (R01961, EC 2.7.1.1). Catalysed by hexokinase: 120299364, HKDC1, 120306167, HK3.
* Histamine <=> Imidazole-4-acetaldehyde. Histamine + Oxygen + H2O <=> Imidazole-4-acetaldehyde + Ammonia + Hydrogen peroxide (R02150, EC 1.4.3.22). Catalysed by diamine oxidase: AOC1.
* Imidazole-4-acetaldehyde <=> Imidazole-4-acetate. Imidazole-4-acetaldehyde + NAD+ + H2O <=> Imidazole-4-acetate + NADH + H+ (R04065, EC 1.2.1.3). Catalysed by aldehyde dehydrogenase (NAD+): ALDH16A1, ALDH3A2, ALDH2; aldehyde dehydrogenase family 9 member A1: ALDH9A1; aldehyde dehydrogenase family 7 member A1: ALDH7A1.
* Histamine <=> N-Methylhistamine. S-Adenosyl-L-methionine + Histamine <=> S-Adenosyl-L-homocysteine + N-Methylhistamine (R02155, EC 2.1.1.8). Catalysed by histamine N-methyltransferase: HNMT (120299297).
* N-Methylhistamine <=> Methylimidazole acetaldehyde. N-Methylhistamine + H2O + Oxygen <=> Methylimidazole acetaldehyde + Ammonia + Hydrogen peroxide (R04674, EC 1.4.3.22, 1.4.3.4). Catalysed by monoamine oxidase: 120309840, 120309841; diamine oxidase: AOC1.
* Methylimidazole acetaldehyde <=> Methylimidazoleacetic acid. Methylimidazole acetaldehyde + NAD+ + H2O <=> Methylimidazoleacetic acid + NADH + H+ (R04996, EC 1.2.1.5). Catalysed by aldehyde dehydrogenase (NAD(P)+): 120306909, 120306934.
* 5alpha-Pregnane-3,20-dione <=> Progesterone. 5alpha-Pregnane-3,20-dione + NADP+ <=> Progesterone + NADPH + H+ (R02208, EC 1.3.1.22). Catalysed by 3-oxo-5-alpha-steroid 4-dehydrogenase 1: SRD5A1; 3-oxo-5-alpha-steroid 4-dehydrogenase 2: SRD5A2; 3-oxo-5-alpha-steroid 4-dehydrogenase 3 / polyprenol reductase: SRD5A3.
* Prostaglandin H2 <=> Prostaglandin G2. Prostaglandin H2 + Acceptor + H2O <=> Prostaglandin G2 + Reduced acceptor (R00073, EC 1.14.99.1). Catalysed by prostaglandin-endoperoxide synthase 1: PTGS1 (120317547); prostaglandin-endoperoxide synthase 2: PTGS2 (120308734).
* Prostaglandin G2 <=> Arachidonate. Arachidonate + 2 Oxygen <=> Prostaglandin G2 (R01590, EC 1.14.99.1). Catalysed by prostaglandin-endoperoxide synthase 1: PTGS1; prostaglandin-endoperoxide synthase 2: PTGS2.
* Arachidonate <=> Phosphatidylcholine. Phosphatidylcholine + H2O <=> 1-Acyl-sn-glycero-3-phosphocholine + Arachidonate (R01317, EC 3.1.1.4). Catalysed by secretory phospholipase A2: 120300813, 120300850, PLA2G1B, PLA2G3, PLA2G12A, 120312970, PLA2G10, 120319014, 120319091, 120319094, 120319095, 120319096, PLA2G12B; phospholipase B1, membrane-associated: PLB1; cytosolic phospholipase A2: 120299281, 120299849, 120299909, 120300015, 120300108, 120300167, 120304206, 120304253, 120304281, PLA2G4A, 120314609, 120315062, 120320004; HRAS-like suppressor 3: 120312559, 120317044, 120317196.
* 12(S)-HPETE <=> Hepoxilin A3 (R07039, EC 5.4.4.7). Catalysed by hydroperoxy icosatetraenoate dehydratase/isomerase: 120305738, 120305736, 120305737, 120305739, 120305742.
* 12(S)-HPETE <=> Hepoxilin B3 (R07040, EC 5.4.4.7). Catalysed by hydroperoxy icosatetraenoate dehydratase/isomerase: 120305738, 120305736, 120305737, 120305739, 120305742.
* Arachidonate <=> 14,15-EET. Arachidonate + Oxygen + NADPH + H+ <=> 14,15-EET + NADP+ + H2O (R07048, EC 1.14.14.1). Catalysed by cytochrome P450 family 2 subfamily C: 120296915, 120298505, 120298506, 120298507, 120317803; cytochrome P450 family 2 subfamily C8: 120296912, 120296913, 120298508, 120317800, 120317801.
* 14,15-EET <=> 14,15-DHET. 14,15-EET + H2O <=> 14,15-DHET (R07108, EC 3.3.2.10). Catalysed by soluble epoxide hydrolase / lipid-phosphate phosphatase: EPHX2.
* Arachidonate <=> 11,12-EET. Arachidonate + Oxygen + NADPH + H+ <=> 11,12-EET + NADP+ + H2O (R07050, EC 1.14.14.1). Catalysed by cytochrome P450 family 2 subfamily C: 120296915, 120298505, 120298506, 120298507, 120317803; cytochrome P450 family 2 subfamily C8: 120296912, 120296913, 120298508, 120317800, 120317801.
* 11,12-EET <=> 11,12-DHET. 11,12-EET + H2O <=> 11,12-DHET (R07109, EC 3.3.2.10). Catalysed by soluble epoxide hydrolase / lipid-phosphate phosphatase: EPHX2.
* Arachidonate <=> 8,9-EET. Arachidonate + Oxygen + NADPH + H+ <=> 8,9-EET + NADP+ + H2O (R07051, EC 1.14.14.1). Catalysed by cytochrome P450 family 2 subfamily C: 120296915, 120298505, 120298506, 120298507, 120317803.
* 8,9-EET <=> 8,9-DHET. 8,9-EET + H2O <=> 8,9-DHET (R07110, EC 3.3.2.10). Catalysed by soluble epoxide hydrolase / lipid-phosphate phosphatase: EPHX2.
* Arachidonate <=> 5,6-EET. Arachidonate + Oxygen + NADPH + H+ <=> 5,6-EET + NADP+ + H2O (R07052, EC 1.14.14.1). Catalysed by cytochrome P450 family 2 subfamily C: 120296915, 120298505, 120298506, 120298507, 120317803.
* 5,6-EET <=> 5,6-DHET. 5,6-EET + H2O <=> 5,6-DHET (R07111, EC 3.3.2.10). Catalysed by soluble epoxide hydrolase / lipid-phosphate phosphatase: EPHX2.
* Arachidonate <=> 8(S)-HPETE. Arachidonate + Oxygen <=> 8(S)-HPETE (R07053, EC 1.13.11.-). Catalysed by arachidonate 15-lipoxygenase (second type) / 8-lipoxygenase (S-type): 120305738.
* Prostaglandin H2 <=> Prostaglandin I2 (R02267, EC 5.3.99.4). Catalysed by prostacyclin synthase: PTGIS (120311576).
* Prostaglandin D2 <=> Prostaglandin H2. Prostaglandin H2 <=> Prostaglandin D2 (R02266, EC 5.3.99.2). Catalysed by prostaglandin-H2 D-isomerase: 120308596.
* Thromboxane A2 <=> Prostaglandin H2. Prostaglandin H2 <=> Thromboxane A2 (R02268, EC 5.3.99.5). Catalysed by thromboxane-A synthase: TBXAS1 (120316624).
* Nicotinamide-beta-riboside <=> Nicotinamide. Nicotinamide-beta-riboside + Orthophosphate <=> Nicotinamide + alpha-D-Ribose 1-phosphate (R02294, EC 2.4.2.1). Catalysed by purine-nucleoside phosphorylase: PNP.
* Nicotinamide-beta-riboside <=> Nicotinamide D-ribonucleotide. Nicotinamide D-ribonucleotide + H2O <=> Nicotinamide-beta-riboside + Orthophosphate (R02323, EC 3.1.3.5). Catalysed by 5'-nucleotidase: 120297225, 120299399, 120306012, NT5C, NT5C2, NT5M; 5'-nucleotidase: NT5E.
* Nicotinamide D-ribonucleotide <=> NAD+. NAD+ + H2O <=> AMP + Nicotinamide D-ribonucleotide (R00103, EC 3.6.1.22, 3.6.1.9). Catalysed by ectonucleotide pyrophosphatase/phosphodiesterase family member 1/3: ENPP1, ENPP3; NAD+ diphosphatase: NUDT12, NUDT13.
* Nicotinamide D-ribonucleotide <=> NAD+. ATP + Nicotinamide D-ribonucleotide <=> Diphosphate + NAD+ (R00137, EC 2.7.7.1, 2.7.7.18). Catalysed by nicotinamide mononucleotide adenylyltransferase: NMNAT3, NMNAT2.
* Nicotinamide D-ribonucleotide <=> Nicotinamide. Nicotinamide D-ribonucleotide + Diphosphate <=> Nicotinamide + 5-Phospho-alpha-D-ribose 1-diphosphate (R01271, EC 2.4.2.12). Catalysed by nicotinamide phosphoribosyltransferase: NAMPT (120313007).
* Nicotinamide-beta-riboside <=> Nicotinamide D-ribonucleotide. ATP + Nicotinamide-beta-riboside <=> ADP + Nicotinamide D-ribonucleotide (R02324, EC 2.7.1.22). Catalysed by nicotinamide/nicotinate riboside kinase: NMRK2, 120315132, NMRK1.
* Bilirubin <=> Bilirubin beta-diglucuronide. 2 UDP-glucuronate + Bilirubin <=> 2 UDP + Bilirubin beta-diglucuronide (R02389, EC 2.4.1.17). Catalysed by glucuronosyltransferase: 120319248.
* Bilirubin <=> Biliverdin. Bilirubin + NAD+ <=> Biliverdin + NADH + H+ (R02391, EC 1.3.1.24). Catalysed by biliverdin reductase: BLVRA (120305224); biliverdin reductase / flavin reductase: BLVRB (120316372).
* Bilirubin <=> Biliverdin. Bilirubin + NADP+ <=> Biliverdin + NADPH + H+ (R02393, EC 1.3.1.24). Catalysed by biliverdin reductase: BLVRA; biliverdin reductase / flavin reductase: BLVRB.
* Cysteamine <=> Hypotaurine. Cysteamine + Oxygen <=> Hypotaurine (R02467, EC 1.13.11.19). Catalysed by cysteamine dioxygenase: ADO (120306431).
* Deoxycytidine <=> Deoxyuridine. Deoxycytidine + H2O <=> Deoxyuridine + Ammonia (R02485, EC 3.5.4.5). Catalysed by cytidine deaminase: CDA.
* Deoxyuridine <=> dUMP. ATP + Deoxyuridine <=> ADP + dUMP (R02099, EC 2.7.1.21). Catalysed by thymidine kinase: TK2, TK1.
* Deoxyuridine <=> dUMP. dUMP + H2O <=> Deoxyuridine + Orthophosphate (R02102, EC 3.1.3.5, 3.1.3.89). Catalysed by 5'-nucleotidase: 120297225, 120299399, 120306012, NT5C, NT5C2, NT5M; 5'-deoxynucleotidase: HDDC2; 5'-nucleotidase: NT5E.
* Deoxyuridine <=> Uracil. Deoxyuridine + Orthophosphate <=> Uracil + 2-Deoxy-D-ribose 1-phosphate (R02484, EC 2.4.2.3, 2.4.2.4, 2.4.2.1). Catalysed by uridine phosphorylase: UPP2, UPP1; thymidine phosphorylase: TYMP; purine-nucleoside phosphorylase: PNP.
* (R)-Lactaldehyde <=> Methylglyoxal. (R)-Lactaldehyde + NAD+ <=> Methylglyoxal + NADH + H+ (R02527, EC 1.1.1.79). Catalysed by glyoxylate/hydroxypyruvate reductase: GRHPR.
* (R)-S-Lactoylglutathione <=> Methylglyoxal. (R)-S-Lactoylglutathione <=> Glutathione + Methylglyoxal (R02530, EC 4.4.1.5). Catalysed by lactoylglutathione lyase: GLO1 (120309633).
* Prostaglandin F2alpha <=> Prostaglandin E2. Prostaglandin F2alpha + NADP+ <=> Prostaglandin E2 + NADPH + H+ (R02581, EC 1.1.1.184, 1.1.1.189). Catalysed by carbonyl reductase 1: 120296629.
* Prostaglandin E2 <=> Prostaglandin H2. Prostaglandin H2 <=> Prostaglandin E2 (R02265, EC 5.3.99.3). Catalysed by microsomal prostaglandin-E synthase 2: PTGES2 (120298130); microsomal prostaglandin-E synthase 1: PTGES (120308702); cytosolic prostaglandin-E synthase: PTGES3 (120302930).
* N-Trimethyl-2-aminoethylphosphonate <=> CMP-N-trimethyl-2-aminoethylphosphonate. CTP + N-Trimethyl-2-aminoethylphosphonate <=> Diphosphate + CMP-N-trimethyl-2-aminoethylphosphonate (R02590, EC 2.7.7.15). Catalysed by choline-phosphate cytidylyltransferase: PCYT1A, 120311941, PCYT1B.
* CMP-N-trimethyl-2-aminoethylphosphonate <=> Diacylglyceryl-N-trimethyl-2-aminoethylphosphonate. CMP-N-trimethyl-2-aminoethylphosphonate + 1,2-Diacyl-sn-glycerol <=> CMP + Diacylglyceryl-N-trimethyl-2-aminoethylphosphonate (R04922, EC 2.7.8.2). Catalysed by diacylglycerol cholinephosphotransferase: 120305857, 120316732; choline/ethanolamine phosphotransferase: CEPT1.
* beta-D-Fructose 2,6-bisphosphate <=> beta-D-Fructose 6-phosphate. beta-D-Fructose 2,6-bisphosphate + H2O <=> beta-D-Fructose 6-phosphate + Orthophosphate (R02731, EC 3.1.3.46). Catalysed by 6-phosphofructo-2-kinase / fructose-2,6-biphosphatase 3: PFKFB3 (120320076); fructose-2,6-bisphosphatase: TIGAR (120317321).
* beta-D-Fructose 6-phosphate <=> alpha-D-Glucose 6-phosphate. alpha-D-Glucose 6-phosphate <=> beta-D-Fructose 6-phosphate (R02740, EC 5.3.1.9). Catalysed by glucose-6-phosphate isomerase: GPI.
* 2-Deoxy-D-ribose 1-phosphate <=> 2-Deoxy-D-ribose 5-phosphate (R02749, EC 5.4.2.7). Catalysed by phosphoglucomutase / phosphopentomutase: PGM2.
* 2-Deoxy-D-ribose 5-phosphate <=> D-Glyceraldehyde 3-phosphate. 2-Deoxy-D-ribose 5-phosphate <=> D-Glyceraldehyde 3-phosphate + Acetaldehyde (R01066, EC 4.1.2.4). Catalysed by deoxyribose-phosphate aldolase: DERA (120299776).
* 2-Deoxy-D-ribose 5-phosphate <=> Deoxyribose. 2-Deoxy-D-ribose 5-phosphate + ADP <=> Deoxyribose + ATP (R02750, EC 2.7.1.15). Catalysed by ribokinase: RBKS.
* 3-Oxoacyl-[acyl-carrier protein] <=> (3R)-3-Hydroxyacyl-[acyl-carrier protein]. (3R)-3-Hydroxyacyl-[acyl-carrier protein] + NADP+ <=> 3-Oxoacyl-[acyl-carrier protein] + NADPH + H+ (R02767, EC 1.1.1.-). Catalysed by carbonyl reductase 4 / 3-oxoacyl-[acyl-carrier protein] reductase beta subunit: CBR4.
* (3R)-3-Hydroxyacyl-[acyl-carrier protein] <=> trans-2,3-Dehydroacyl-[acyl-carrier protein]. (3R)-3-Hydroxyacyl-[acyl-carrier protein] <=> trans-2,3-Dehydroacyl-[acyl-carrier protein] + H2O (R10208, EC 4.2.1.-). Catalysed by 3-hydroxyacyl-thioester dehydratase, animal type: HTD2.
* P1,P4-Bis(5'-xanthosyl) tetraphosphate <=> XTP. P1,P4-Bis(5'-xanthosyl) tetraphosphate + H2O <=> XTP + Xanthosine 5'-phosphate (R02805, EC 3.6.1.17). Catalysed by bis(5'-nucleosidyl)-tetraphosphatase: NUDT2.
* XTP <=> Xanthosine 5'-phosphate. XTP + H2O <=> Xanthosine 5'-phosphate + Diphosphate (R02720, EC 3.6.1.66). Catalysed by XTP/dITP diphosphohydrolase: ITPA.
* 21-Deoxycortisol <=> Cortisol. 21-Deoxycortisol + [Reduced NADPH---hemoprotein reductase] + Oxygen <=> Cortisol + [Oxidized NADPH---hemoprotein reductase] + H2O (R02838, EC 1.14.14.16). Catalysed by steroid 21-monooxygenase: 120305101.
* 5-Hydroxyindoleacetaldehyde <=> Serotonin. Serotonin + H2O + Oxygen <=> 5-Hydroxyindoleacetaldehyde + Ammonia + Hydrogen peroxide (R02908, EC 1.4.3.4). Catalysed by monoamine oxidase: 120309840, 120309841.
* Pantetheine <=> Pantetheine 4'-phosphate. ATP + Pantetheine <=> ADP + Pantetheine 4'-phosphate (R02971, EC 2.7.1.33). Catalysed by type II pantothenate kinase: PANK1, 120315950, PANK2.
* Pantetheine <=> Pantothenate. Pantetheine + H2O <=> Pantothenate + Cysteamine (R02973, EC 3.5.1.92). Catalysed by pantetheine hydrolase: 120299250, 120299293.
* Leukotriene B4 <=> Leukotriene A4. Leukotriene A4 + H2O <=> Leukotriene B4 (R03057, EC 3.3.2.6). Catalysed by leukotriene-A4 hydrolase: LTA4H (120314763).
* Leukotriene A4 <=> 5(S)-HPETE. 5(S)-HPETE <=> Leukotriene A4 + H2O (R03058, EC 1.13.11.34). Catalysed by arachidonate 5-lipoxygenase: ALOX5 (120300245).
* 5(S)-HPETE <=> Arachidonate. Arachidonate + Oxygen <=> 5(S)-HPETE (R01595, EC 1.13.11.34). Catalysed by arachidonate 5-lipoxygenase: ALOX5.
* 5(S)-HPETE <=> 5(S)-HETE. 2 Glutathione + 5(S)-HPETE <=> Glutathione disulfide + 5(S)-HETE + H2O (R07034, EC 1.11.1.12). Catalysed by phospholipid-hydroperoxide glutathione peroxidase: GPX4.
* Leukotriene C4 <=> Leukotriene A4. Leukotriene A4 + Glutathione <=> Leukotriene C4 (R03059, EC 4.4.1.20). Catalysed by leukotriene-C4 synthase: LTC4S (120306856).
* 3-Mercaptolactate <=> Mercaptopyruvate. 3-Mercaptolactate + NAD+ <=> Mercaptopyruvate + NADH + H+ (R03104, EC 1.1.1.27). Catalysed by L-lactate dehydrogenase: LDHB, LDHA.
* N-Formyl-L-aspartate <=> L-Aspartate. N-Formyl-L-aspartate + H2O <=> Formate + L-Aspartate (R00526, EC 3.5.1.15). Catalysed by aspartoacylase: ASPA.
* 4-Trimethylammoniobutanal <=> 4-Trimethylammoniobutanoate. 4-Trimethylammoniobutanal + NAD+ + H2O <=> 4-Trimethylammoniobutanoate + NADH + H+ (R03283, EC 1.2.1.3, 1.2.1.47). Catalysed by aldehyde dehydrogenase (NAD+): ALDH16A1, ALDH3A2, ALDH2; aldehyde dehydrogenase family 9 member A1: ALDH9A1; aldehyde dehydrogenase family 7 member A1: ALDH7A1.
* 4-Trimethylammoniobutanoate <=> Carnitine. 4-Trimethylammoniobutanoate + 2-Oxoglutarate + Oxygen <=> Carnitine + Succinate + CO2 (R02397, EC 1.14.11.1). Catalysed by gamma-butyrobetaine dioxygenase: BBOX1 (120307436).
* Pseudouridine <=> Pseudouridine 5'-phosphate. ATP + Pseudouridine <=> ADP + Pseudouridine 5'-phosphate (R03315, EC 2.7.1.83). Catalysed by pseudouridylate synthase / pseudouridine kinase: 120316399.
* D-myo-Inositol 1,3-bisphosphate <=> Inositol 1-phosphate. D-myo-Inositol 1,3-bisphosphate + H2O <=> Inositol 1-phosphate + Orthophosphate (R03330, EC 3.1.3.64). Catalysed by myotubularin: MTM1.
* Protein lysine <=> Procollagen 5-hydroxy-L-lysine. Protein lysine + 2-Oxoglutarate + Oxygen <=> Procollagen 5-hydroxy-L-lysine + Succinate + CO2 (R03376, EC 1.14.11.4). Catalysed by procollagen-lysine,2-oxoglutarate 5-dioxygenase 1: PLOD1 (120313283); procollagen-lysine,2-oxoglutarate 5-dioxygenase 2: PLOD2 (120317883); lysyl hydroxylase/galactosyltransferase/glucosyltransferase: PLOD3 (120301057).
